iCTB272 (ssbio/c_trachomatis): Pentose phosphate pathway
Organism: an organism or community that the file does not name
7 reactions and 6 genes.
The model file names no subsystems; reactions are grouped by the subsystem or pathway that their identifiers have in BiGG, VMH, KEGG or MetaCyc, so a group may be only a fragment of its pathway.

1. 6-Phospho-D-glucono-1,5-lactone lactonohydrolase, EC 3.1.1.31
   H2O + 6-phospho-D-glucono-1-5-lactone => H+ + 6-Phospho-D-gluconate  (cytosol)
   Genes: CTL0442

2. 6-Phospho-D-gluconate:NADP+ 2-oxidoreductase (decarboxylating), EC 1.1.1.44, 1.1.1.351
   NADP + 6-Phospho-D-gluconate => NADPH + CO2 + D-Ribulose5-phosphate  (cytosol)
   Genes: CTL0323

3. D-ribose-5-phosphate aldose-ketose-isomerase, EC 5.3.1.6
   ribose-5-phosphate <=> D-Ribulose5-phosphate  (cytosol)
   Genes: CTL0469

4. D-Ribulose-5-phosphate 3-epimerase, EC 5.1.3.1
   D-Ribulose5-phosphate <=> D-Xylulose5-phosphate  (cytosol)
   Genes: CTL0380

5. Sedoheptulose-7-phosphate:D-glyceraldehyde-3-phosphate glycolaldehyde transferase, EC 2.2.1.1
   Glyceraldehyde3-phosphate + Sedoheptulose7-phosphate <=> ribose-5-phosphate + D-Xylulose5-phosphate  (cytosol)
   Genes: CTL0119

6. ATP:D-ribose-5-phosphate diphosphotransferase, EC 2.7.6.1
   ATP + ribose-5-phosphate => AMP + H+ + PRPP  (cytosol)

7. sedoheptulose-7-phosphate:D-glyceraldehyde-3-phosphate glyceronetransferase, EC 2.2.1.2
   Glyceraldehyde3-phosphate + Sedoheptulose7-phosphate <=> D-fructose-6-phosphate + D-Erythrose4-phosphate  (cytosol)
   Genes: CTL0570

Genes: CTL0469, CTL0380, CTL0442, CTL0570, CTL0323, CTL0119